A KEGG organism pathway
Organism: Lemur catta (Ring-tailed lemur) (Eukaryotes > Animals > Mammals > Primates) (part 7 of 15)
The steps and any description are KEGG's general ones. This genome's genes are matched to them by orthology.

Reaction sequence 102:
5) 3-Oxopropanoate <=> Acetyl-CoA. 3-Oxopropanoate + CoA + NAD+ <=> Acetyl-CoA + CO2 + NADH + H+ (R00705, EC 1.2.1.18, 1.2.1.27). Catalysed by malonate-semialdehyde dehydrogenase (acetylating) / methylmalonate-semialdehyde dehydrogenase: ALDH6A1 (123646842). Alternatively: 3-Oxopropanoate + CoA + NADP+ <=> Acetyl-CoA + CO2 + NADPH + H+ (R00706, EC 1.2.1.18). Catalysed by malonate-semialdehyde dehydrogenase (acetylating) / methylmalonate-semialdehyde dehydrogenase: ALDH6A1.

Reaction sequence 103 (genes listed for only part of it):
1) L-Glutamyl-tRNA(Glu) <=> (S)-4-Amino-5-oxopentanoate. Reaction R04109. No gene is listed for this step.
2) (S)-4-Amino-5-oxopentanoate <=> 5-Aminolevulinate. Reaction R02272. No gene is listed for this step.
3) 5-Aminolevulinate <=> Porphobilinogen. Reaction R00036 (ALAD), as in step 2 of reaction sequence 21.
4) Porphobilinogen <=> Hydroxymethylbilane. Reaction R00084 (HMBS), as in step 3 of reaction sequence 21.
5) Hydroxymethylbilane <=> Uroporphyrinogen III. Reaction R03165 (UROS), as in step 4 of reaction sequence 21.
6) Uroporphyrinogen III <=> Coproporphyrinogen III. Reaction R03197 (123629505, UROD), as in step 5 of reaction sequence 21.
7) Coproporphyrinogen III <=> Coproporphyrin III. Coproporphyrinogen III + 3 Oxygen <=> Coproporphyrin III + 3 Hydrogen peroxide (R04178, EC 1.3.3.15). Catalysed by protoporphyrinogen/coproporphyrinogen III oxidase: PPOX.
8) Coproporphyrin III <=> Fe-coproporphyrin III. Fe-coproporphyrin III + 2 H+ <=> Coproporphyrin III + Fe2+ (R11329, EC 4.99.1.9). Catalysed by protoporphyrin/coproporphyrin ferrochelatase: FECH.
9) Fe-coproporphyrin III <=> Heme. Reaction R11522. No gene is listed for this step.

Reaction sequence 104:
1) Progesterone <=> 17alpha-Hydroxyprogesterone. Progesterone + [Reduced NADPH---hemoprotein reductase] + Oxygen <=> 17alpha-Hydroxyprogesterone + [Oxidized NADPH---hemoprotein reductase] + H2O (R02211, EC 1.14.14.19). Catalysed by steroid 17alpha-monooxygenase / 17alpha-hydroxyprogesterone deacetylase: 123650072.
2) 17alpha-Hydroxyprogesterone <=> 11-Deoxycortisol. 17alpha-Hydroxyprogesterone + [Reduced NADPH---hemoprotein reductase] + Oxygen <=> 11-Deoxycortisol + [Oxidized NADPH---hemoprotein reductase] + H2O (R03326, EC 1.14.14.16). Catalysed by steroid 21-monooxygenase: 123631769.
3) 11-Deoxycortisol <=> Cortisol. 11-Deoxycortisol + 2 Reduced ferredoxin + Oxygen + 2 H+ <=> Cortisol + 2 Oxidized ferredoxin + H2O (R02843, EC 1.14.15.4). Catalysed by steroid 11beta-monooxygenase / corticosterone 18-monooxygenase: 123644516, 123644520.
4) Cortisol <=> Cortisone. Cortisol + NAD+ <=> Cortisone + NADH + H+ (R02834, EC 1.1.1.-). Catalysed by corticosteroid 11-beta-dehydrogenase isozyme 2: HSD11B2 (123625206). Alternatively: Cortisol + NADP+ <=> Cortisone + NADPH + H+ (R02836, EC 1.1.1.146). Catalysed by corticosteroid 11-beta-dehydrogenase isozyme 1: HSD11B1 (123626922), HSD11B1L (123636543).

Reaction sequence 105 (genes listed for only part of it):
1) L-Aspartate <=> Iminoaspartate. L-Aspartate + NAD+ <=> Iminoaspartate + NADH + H+ (R07410, EC 1.4.1.21). Catalysed by aspartate dehydrogenase: ASPDH (123623775). Alternatively: L-Aspartate + NADP+ <=> Iminoaspartate + NADPH + H+ (R07407, EC 1.4.1.21). Catalysed by aspartate dehydrogenase: ASPDH.
2) Iminoaspartate <=> Quinolinate. Reaction R04292. No gene is listed for this step.
3) Quinolinate <=> Nicotinate D-ribonucleotide. Reaction R03348 (QPRT), as in step 7 of reaction sequence 23.
4) Nicotinate D-ribonucleotide <=> Deamino-NAD+. Reaction R03005 (NMNAT2, NMNAT3, NMNAT1), as in step 8 of reaction sequence 23.
5) Deamino-NAD+ <=> NAD+. Reaction R00257 (NADSYN1), as in step 9 of reaction sequence 23.

Reaction sequence 106 (genes listed for only part of it):
1) Xanthine <=> Urate. Reaction R02103 (XDH), as in step 7 of reaction sequence 18. Alternatively: Reaction R02107 (XDH), as in step 7 of reaction sequence 18.
2) Urate <=> 5-Hydroxyisourate. Urate + Oxygen + H2O <=> 5-Hydroxyisourate + Hydrogen peroxide (R02106, EC 1.7.3.3). Catalysed by urate oxidase: 123635474.
3) 5-Hydroxyisourate <=> 5-Hydroxy-2-oxo-4-ureido-2,5-dihydro-1H-imidazole-5-carboxylate. Reaction R06601. No gene is listed for this step.
4) 5-Hydroxy-2-oxo-4-ureido-2,5-dihydro-1H-imidazole-5-carboxylate <=> (S)-Allantoin. 5-Hydroxy-2-oxo-4-ureido-2,5-dihydro-1H-imidazole-5-carboxylate <=> (S)-Allantoin + CO2 (R06604, EC 4.1.1.97). Catalysed by 2-oxo-4-hydroxy-4-carboxy-5-ureidoimidazoline decarboxylase: URAD (123648921).
5) (S)-Allantoin <=> Allantoate. Reaction R02425. No gene is listed for this step.
6) Allantoate <=> Urea. Allantoate + H2O <=> (S)-Ureidoglycolate + Urea (R02422, EC 3.5.3.4). Catalysed by allantoicase: ALLC (123636572).

Reaction sequence 107 (genes listed for only part of it):
1) Ammonia <=> Carbamoyl phosphate. 2 ATP + Ammonia + CO2 + H2O <=> 2 ADP + Orthophosphate + Carbamoyl phosphate (R00149, EC 6.3.4.16). Catalysed by carbamoyl-phosphate synthase (ammonia): CPS1 (123643910).
2) Carbamoyl phosphate + L-Ornithine <=> L-Citrulline. Reaction R01398. No gene is listed for this step.
3) L-Citrulline + L-Aspartate <=> N-(L-Arginino)succinate. ATP + L-Citrulline + L-Aspartate <=> AMP + Diphosphate + N-(L-Arginino)succinate (R01954, EC 6.3.4.5). Catalysed by argininosuccinate synthase: ASS1 (123646597).
4) N-(L-Arginino)succinate <=> L-Arginine + Fumarate. N-(L-Arginino)succinate <=> Fumarate + L-Arginine (R01086, EC 4.3.2.1). Catalysed by argininosuccinate lyase: ASL (123632659).
5) L-Arginine <=> L-Ornithine + Urea. Reaction R00551 (ARG1, ARG2), as in step 1 of reaction sequence 85.

Reaction sequence 108:
1) Octanoyl-[acp] <=> [Lipoyl-carrier protein E2]-N6-octanoyl-L-lysine. Octanoyl-[acp] + Lipoyl-carrier protein E2 <=> [Lipoyl-carrier protein E2]-N6-octanoyl-L-lysine + Acyl-carrier protein (R12427, EC 2.3.1.181). Catalysed by lipoyltransferase 1: LIPT1.
2) [Lipoyl-carrier protein E2]-N6-octanoyl-L-lysine <=> Enzyme N6-(dihydrolipoyl)lysine. [Lipoyl-carrier protein E2]-N6-octanoyl-L-lysine + [Fe-S] cluster scaffold protein carrying a [4Fe-4S]2+ cluster + 2 S-Adenosyl-L-methionine + 2 Reduced [2Fe-2S] ferredoxin + 8 H+ <=> Enzyme N6-(dihydrolipoyl)lysine + [Fe-S] cluster scaffold protein + 2 Hydrogen sulfide + 4 Fe2+ + 2 L-Methionine + 2 5'-Deoxyadenosine + 2 Oxidized [2Fe-2S] ferredoxin (R12423, EC 2.8.1.8). Catalysed by lipoyl synthase: LIAS.
3) From the substrate of step 1: Octanoyl-[acp] <=> [Glycine cleavage system H]-N6-octanoyl-L-lysine. Reaction R12428 (LIPT2), as in step 1 of reaction sequence 82.
4) [Glycine cleavage system H]-N6-octanoyl-L-lysine <=> Dihydrolipoylprotein. Reaction R12424 (LIAS), as in step 2 of reaction sequence 82.

Reaction sequence 109 (genes listed for only part of it):
1) Phosphatidate <=> CDP-diacylglycerol. CTP + Phosphatidate <=> Diphosphate + CDP-diacylglycerol (R01799, EC 2.7.7.41). Catalysed by phosphatidate cytidylyltransferase: CDS2 (123622907), CDS1 (123627246).
2) CDP-diacylglycerol <=> Phosphatidylserine. Reaction R01800. No gene is listed for this step.
3) Phosphatidylserine <=> Phosphatidylethanolamine. Phosphatidylserine <=> Phosphatidylethanolamine + CO2 (R02055, EC 4.1.1.65). Catalysed by phosphatidylserine decarboxylase: PISD (123625869).

Further reactions:
  Obtusifoliol <=> 4alpha-Methyl-5alpha-ergosta-8,14,24(28)-trien-3beta-ol. Obtusifoliol + 3 [Reduced NADPH---hemoprotein reductase] + 3 Oxygen <=> 4alpha-Methyl-5alpha-ergosta-8,14,24(28)-trien-3beta-ol + Formate + 3 [Oxidized NADPH---hemoprotein reductase] + 4 H2O (R05731, EC 1.14.14.154). Catalysed by sterol 14alpha-demethylase: 123647306.
  4alpha-Methyl-5alpha-ergosta-8,14,24(28)-trien-3beta-ol <=> 4alpha-Methylfecosterol. 4alpha-Methyl-5alpha-ergosta-8,14,24(28)-trien-3beta-ol + NADPH + H+ <=> 4alpha-Methylfecosterol + NADP+ (R07483, EC 1.3.1.70). Catalysed by Delta14-sterol reductase: TM7SF2.
  4alpha-Methylfecosterol <=> 24-Methylenelophenol (R07484, EC 5.3.3.5). Catalysed by cholestenol Delta-isomerase: EBP.
  Delta7-Avenasterol <=> 5-Dehydroavenasterol. Delta7-Avenasterol + 2 Ferrocytochrome b5 + Oxygen + 2 H+ <=> 5-Dehydroavenasterol + 2 Ferricytochrome b5 + 2 H2O (R07486, EC 1.14.19.20). Catalysed by Delta7-sterol 5-desaturase: SC5D.
  5-Dehydroavenasterol <=> Isofucosterol (R07487, EC 1.3.1.21). Catalysed by 7-dehydrocholesterol reductase: DHCR7.
  Isofucosterol <=> beta-Sitosterol. Isofucosterol + NADPH + H+ <=> beta-Sitosterol + NADP+ (R07488, EC 1.3.1.-). Catalysed by Delta24-sterol reductase: DHCR24.
  Episterol <=> 5-Dehydroepisterol. Episterol + 2 Ferrocytochrome b5 + Oxygen + 2 H+ <=> 5-Dehydroepisterol + 2 Ferricytochrome b5 + 2 H2O (R07491, EC 1.14.19.20). Catalysed by Delta7-sterol 5-desaturase: SC5D.
  5-Dehydroepisterol <=> 24-Methylenecholesterol (R07492, EC 1.3.1.21). Catalysed by 7-dehydrocholesterol reductase: DHCR7.
  24-Methylenecholesterol <=> Campesterol. 24-Methylenecholesterol + NADPH + H+ <=> Campesterol + NADP+ (R07493, EC 1.3.1.-). Catalysed by Delta24-sterol reductase: DHCR24.
  (3S)-Citramalyl-CoA <=> Acetyl-CoA + Pyruvate (R00237, EC 4.1.3.25). Catalysed by (S)-citramalyl-CoA lyase: CLYBL (123649245).
  OPC8-CoA <=> trans-2-Enoyl-OPC8-CoA. OPC8-CoA + FAD <=> trans-2-Enoyl-OPC8-CoA + FADH2 (R07888, EC 1.3.3.6). Catalysed by acyl-CoA oxidase: ACOX3, ACOX1.
  3-Oxo-OPC8-CoA <=> OPC6-CoA. OPC6-CoA + Acetyl-CoA <=> CoA + 3-Oxo-OPC8-CoA (R07891, EC 2.3.1.16). Catalysed by acetyl-CoA acyltransferase 1: ACAA1.
  OPC6-CoA <=> trans-2-Enoyl-OPC6-CoA. OPC6-CoA + FAD <=> trans-2-Enoyl-OPC6-CoA + FADH2 (R07892, EC 1.3.3.6). Catalysed by acyl-CoA oxidase: ACOX3, ACOX1.
  3-Oxo-OPC6-CoA <=> OPC4-CoA. OPC4-CoA + Acetyl-CoA <=> CoA + 3-Oxo-OPC6-CoA (R07895, EC 2.3.1.16). Catalysed by acetyl-CoA acyltransferase 1: ACAA1.
  OPC4-CoA <=> trans-2-Enoyl-OPC4-CoA. OPC4-CoA + FAD <=> trans-2-Enoyl-OPC4-CoA + FADH2 (R07896, EC 1.3.3.6). Catalysed by acyl-CoA oxidase: ACOX3, ACOX1.
  3-Oxo-OPC4-CoA <=> (+)-7-Isojasmonic acid CoA. (+)-7-Isojasmonic acid CoA + Acetyl-CoA <=> CoA + 3-Oxo-OPC4-CoA (R07899, EC 2.3.1.16). Catalysed by acetyl-CoA acyltransferase 1: ACAA1.
  Pyruvate <=> Oxaloacetate. ATP + Pyruvate + HCO3- <=> ADP + Orthophosphate + Oxaloacetate (R00344, EC 6.4.1.1). Catalysed by pyruvate carboxylase: PC (123642871).
  Citrate <=> Acetyl-CoA. ATP + Citrate + CoA <=> ADP + Orthophosphate + Acetyl-CoA + Oxaloacetate (R00352, EC 2.3.3.8). Catalysed by ATP citrate (pro-S)-lyase: ACLY (123620941).
  (2S)-Ethylmalonyl-CoA <=> (2R)-Ethylmalonyl-CoA (R09979, EC 5.1.99.1). Catalysed by methylmalonyl-CoA/ethylmalonyl-CoA epimerase: MCEE.
  2-Oxoglutarate <=> L-Glutamate. L-Glutamate + NADP+ + H2O <=> 2-Oxoglutarate + Ammonia + NADPH + H+ (R00248, EC 1.4.1.3). Catalysed by glutamate dehydrogenase (NAD(P)+): GLUD1 (123650306).
  D-Erythrose 4-phosphate + Glycerone phosphate <=> Sedoheptulose 1,7-bisphosphate. Sedoheptulose 1,7-bisphosphate <=> Glycerone phosphate + D-Erythrose 4-phosphate (R01829, EC 4.1.2.13). Catalysed by fructose-bisphosphate aldolase, class I: ALDOC, ALDOA, ALDOB.
  3-Methyl-2-oxobutanoic acid <=> L-Valine. L-Valine + 2-Oxoglutarate <=> 3-Methyl-2-oxobutanoic acid + L-Glutamate (R01214, EC 2.6.1.42). Catalysed by branched-chain amino acid aminotransferase: BCAT2, BCAT1.
  (S)-3-Methyl-2-oxopentanoic acid <=> L-Isoleucine. L-Isoleucine + 2-Oxoglutarate <=> (S)-3-Methyl-2-oxopentanoic acid + L-Glutamate (R02199, EC 2.6.1.42). Catalysed by branched-chain amino acid aminotransferase: BCAT2, BCAT1.
  D-Glycerate <=> 2-Phospho-D-glycerate. D-Glycerate + ATP <=> 2-Phospho-D-glycerate + ADP (R08572, EC 2.7.1.165). Catalysed by glycerate 2-kinase: GLYCTK (123623197).
  L-Glutamate <=> L-Glutamyl-tRNA(Glu). tRNA(Glu) + L-Glutamate + ATP <=> L-Glutamyl-tRNA(Glu) + Diphosphate + AMP (R05578, EC 6.1.1.17). Catalysed by glutamyl-tRNA synthetase: EARS2 (123632483); bifunctional glutamyl/prolyl-tRNA synthetase: EPRS1 (123627005).
  Malonyl-[acp] methyl ester <=> 3-Ketoglutaryl-[acp] methyl ester. Malonyl-[acp] methyl ester + Malonyl-[acyl-carrier protein] <=> 3-Ketoglutaryl-[acp] methyl ester + CO2 + Acyl-carrier protein (R10115, EC 2.3.1.179). Catalysed by 3-oxoacyl-[acyl-carrier-protein] synthase II: OXSM.
  Glutaryl-[acp] methyl ester <=> 3-Ketopimeloyl-[acp] methyl ester. Glutaryl-[acp] methyl ester + Malonyl-[acyl-carrier protein] <=> 3-Ketopimeloyl-[acp] methyl ester + CO2 + Acyl-carrier protein (R10119, EC 2.3.1.179). Catalysed by 3-oxoacyl-[acyl-carrier-protein] synthase II: OXSM.
  Dodecanoyl-[acyl-carrier protein] <=> Dodecanoic acid. Dodecanoyl-[acyl-carrier protein] + H2O <=> Acyl-carrier protein + Dodecanoic acid (R04014, EC 3.1.2.21). Catalysed by medium-chain acyl-[acyl-carrier-protein] hydrolase: OLAH (123625433).
  Uridine <=> alpha-D-Ribose 1-phosphate. Uridine + Orthophosphate <=> Uracil + alpha-D-Ribose 1-phosphate (R01876, EC 2.4.2.3). Catalysed by uridine phosphorylase: UPP2 (123644132), UPP1 (123647051).
  Riboflavin <=> FMN. ATP + Riboflavin <=> ADP + FMN (R00549, EC 2.7.1.26). Catalysed by riboflavin kinase: RFK (123646008).
  FMN <=> FAD. ATP + FMN <=> Diphosphate + FAD (R00161, EC 2.7.7.2). Catalysed by FAD synthetase: FLAD1 (123634041).
  5-Methoxy-2-methyl-3-(all-trans-polyprenyl)benzene-1,4-diol <=> 3-Demethylubiquinol. 5-Methoxy-2-methyl-3-(all-trans-polyprenyl)benzene-1,4-diol + Reduced acceptor + Oxygen <=> 3-Demethylubiquinol + Acceptor + H2O (R12067, EC 1.14.99.60). Catalysed by 3-demethoxyubiquinol 3-hydroxylase: COQ7.
  L-Cystathionine <=> L-Homocysteine. L-Cystathionine + H2O <=> L-Homocysteine + Ammonia + Pyruvate (R01286, EC 4.4.1.13). Catalysed by kynurenine---oxoglutarate transaminase / cysteine-S-conjugate beta-lyase / glutamine---phenylpyruvate transaminase: KYAT3 (123635430), KYAT1 (123646385).
  L-Homocysteine <=> L-Methionine. 5-Methyltetrahydrofolate + L-Homocysteine <=> Tetrahydrofolate + L-Methionine (R00946, EC 2.1.1.13). Catalysed by 5-methyltetrahydrofolate--homocysteine methyltransferase: MTR (123627595).
  Cob(II)yrinate a,c diamide <=> Adenosyl cobyrinate a,c diamide. 2 ATP + 2 Cob(II)yrinate a,c diamide + [Reduced NADPH---hemoprotein reductase] <=> 2 Triphosphate + 2 Adenosyl cobyrinate a,c diamide + [Oxidized NADPH---hemoprotein reductase] (R12184, EC 2.5.1.17). Catalysed by cob(I)alamin adenosyltransferase: MMAB (123625891).
  5-Carboxy-2-pentenoyl-CoA <=> (3S)-3-Hydroxyadipyl-CoA. 5-Carboxy-2-pentenoyl-CoA + H2O <=> (3S)-3-Hydroxyadipyl-CoA (R06942, EC 4.2.1.17). Catalysed by enoyl-CoA hydratase: ECHS1; enoyl-CoA hydratase / 3-hydroxyacyl-CoA dehydrogenase / 3,2-trans-enoyl-CoA isomerase: EHHADH; enoyl-CoA hydratase / long-chain 3-hydroxyacyl-CoA dehydrogenase: HADHA.
  (3S)-3-Hydroxyadipyl-CoA <=> 3-Oxoadipyl-CoA. (3S)-3-Hydroxyadipyl-CoA + NAD+ <=> 3-Oxoadipyl-CoA + NADH + H+ (R06941, EC 1.1.1.35). Catalysed by 3-hydroxyacyl-CoA dehydrogenase: HADH; enoyl-CoA hydratase / 3-hydroxyacyl-CoA dehydrogenase / 3,2-trans-enoyl-CoA isomerase: EHHADH.
  D-Fructose 6-phosphate <=> D-Mannose 6-phosphate. D-Mannose 6-phosphate <=> D-Fructose 6-phosphate (R00772, EC 5.3.1.8). Catalysed by mannose-6-phosphate isomerase: MPI (123624432).
  L-Galactose <=> L-Galactono-1,4-lactone. L-Galactose + NAD+ <=> L-Galactono-1,4-lactone + NADH + H+ (R07675, EC 1.1.1.122). Catalysed by D-threo-aldose 1-dehydrogenase: HSD17B14 (123623852).
  Oxaloacetate <=> L-Aspartate. L-Aspartate + 2-Oxoglutarate <=> Oxaloacetate + L-Glutamate (R00355, EC 2.6.1.1). Catalysed by aspartate aminotransferase, cytoplasmic: GOT1L1, GOT1; aspartate aminotransferase, mitochondrial: GOT2, 123628641.
  Pyruvate <=> L-Alanine. L-Alanine + 2-Oxoglutarate <=> Pyruvate + L-Glutamate (R00258, EC 2.6.1.2). Catalysed by alanine transaminase: GPT2 (123625141), 123634876, GPT (123644848).
  L-Glutamate <=> N-Acetyl-L-glutamate. Acetyl-CoA + L-Glutamate <=> CoA + N-Acetyl-L-glutamate (R00259, EC 2.3.1.1). Catalysed by N-acetylglutamate synthase: NAGS (123621014).
  7,8-Dihydroneopterin 3'-triphosphate <=> 6-Carboxy-5,6,7,8-tetrahydropterin. 7,8-Dihydroneopterin 3'-triphosphate + H2O <=> 6-Carboxy-5,6,7,8-tetrahydropterin + Acetaldehyde + Triphosphate (R09959, EC 4.1.2.50). Catalysed by 6-pyruvoyltetrahydropterin/6-carboxytetrahydropterin synthase: PTS.
  Acetate <=> Acetyl-CoA. ATP + Acetate + CoA <=> AMP + Diphosphate + Acetyl-CoA (R00235, EC 6.2.1.1). Catalysed by acetyl-CoA synthetase: ACSS2 (123622410), ACSS1 (123622585).
  2-Oxo-3-hydroxy-4-phosphobutanoate <=> O-Phospho-4-hydroxy-L-threonine. O-Phospho-4-hydroxy-L-threonine + 2-Oxoglutarate <=> 2-Oxo-3-hydroxy-4-phosphobutanoate + L-Glutamate (R05085, EC 2.6.1.52). Catalysed by phosphoserine aminotransferase: PSAT1.
  Pyridoxine phosphate <=> Pyridoxal phosphate. Pyridoxine phosphate + Oxygen <=> Hydrogen peroxide + Pyridoxal phosphate (R00278, EC 1.4.3.5). Catalysed by pyridoxamine 5'-phosphate oxidase: PNPO (123620783).
  Thiamin monophosphate <=> Thiamine. Thiamin monophosphate + H2O <=> Thiamine + Orthophosphate (R02135, EC 3.1.3.1, 3.1.3.2). Catalysed by alkaline phosphatase: ALPL, 123644092; low molecular weight phosphotyrosine protein phosphatase: ACP1 (123636554).
  Thiamine <=> Thiamin diphosphate. ATP + Thiamine <=> AMP + Thiamin diphosphate (R00619, EC 2.7.6.2). Catalysed by thiamine pyrophosphokinase: TPK1 (123647133).
  L-Tryptophan <=> Tryptamine. L-Tryptophan <=> Tryptamine + CO2 (R00685, EC 4.1.1.105, 4.1.1.28). Catalysed by aromatic-L-amino-acid/L-tryptophan decarboxylase: DDC.
  2-trans,6-trans-Farnesal <=> Farnesoic acid. 2-trans,6-trans-Farnesal + NAD+ + H2O <=> Farnesoic acid + NADH + H+ (R08146, EC 1.2.1.3). Catalysed by aldehyde dehydrogenase (NAD+): ALDH2, ALDH1B1, ALDH3A2.
  L-Threonine <=> 2-Oxobutanoate. L-Threonine <=> 2-Oxobutanoate + Ammonia (R00996, EC 4.3.1.19). Catalysed by L-serine/L-threonine ammonia-lyase: SDSL (123626014), SDS (123626015).
  L-Cystathionine <=> L-Cysteine. L-Cystathionine + H2O <=> L-Cysteine + Ammonia + 2-Oxobutanoate (R01001, EC 4.4.1.1). Catalysed by cystathionine gamma-lyase: 123635521, 123635522.
  L-Tyrosine <=> Tyramine. L-Tyrosine <=> Tyramine + CO2 (R00736, EC 4.1.1.28). Catalysed by aromatic-L-amino-acid/L-tryptophan decarboxylase: DDC.
  Ammonia <=> L-Glutamine. ATP + L-Glutamate + Ammonia <=> ADP + Orthophosphate + L-Glutamine (R00253, EC 6.3.1.2). Catalysed by glutamine synthetase: GLUL (123626908).
  (2R)-3-Sulfolactate <=> 3-Sulfopyruvate. (2R)-3-Sulfolactate + NAD+ <=> 3-Sulfopyruvate + NADH + H+ (R07136, EC 1.1.1.37). Catalysed by malate dehydrogenase: MDH1, 123644347; malate dehydrogenase: MDH2, 123642951.
  N-Acetylornithine <=> L-Ornithine. N-Acetylornithine + H2O <=> Acetate + L-Ornithine (R00669, EC 3.5.1.14). Catalysed by aminoacylase: 123623208.
  L-Aspartate <=> beta-Alanine. L-Aspartate <=> beta-Alanine + CO2 (R00489, EC 4.1.1.11, 4.1.1.15). Catalysed by glutamate decarboxylase: 123621729, GAD2; sulfinoalanine decarboxylase / aspartate 1-decarboxylase: CSAD (123639776), GADL1 (123641199).
  (GalNAc)2 (GlcA)1 (LIdoA)1 (S)2 <=> (GalNAc)2 (GlcA)1 (S)2. G13042 + H2O <=> G12336 + L-Iduronic acid (R07822, EC 3.2.1.76). Catalysed by L-iduronidase: IDUA.
  Acetoacetate <=> (R)-3-Hydroxybutanoate. (R)-3-Hydroxybutanoate + NAD+ <=> Acetoacetate + NADH + H+ (R01361, EC 1.1.1.30). Catalysed by 3-hydroxybutyrate dehydrogenase: BDH1 (123630418).
  Sarcosine <=> Glycine. Sarcosine + H2O + Oxygen <=> Glycine + Formaldehyde + Hydrogen peroxide (R00610, EC 1.5.3.1). Catalysed by sarcosine oxidase / L-pipecolate oxidase: PIPOX (123620253).
  L-Serine <=> Pyruvate. L-Serine <=> Pyruvate + Ammonia (R00220, EC 4.3.1.17, 4.3.1.19). Catalysed by L-serine/L-threonine ammonia-lyase: SDSL, SDS.
  Spermine <=> 3-Aminopropanal. Spermine + Oxygen + H2O <=> Spermidine + 3-Aminopropanal + Hydrogen peroxide (R09076, EC 1.5.3.16). Catalysed by spermine oxidase: SMOX (123622560).
  3-Aminopropanal <=> beta-Alanine. 3-Aminopropanal + NAD+ + H2O <=> beta-Alanine + NADH + H+ (R00904, EC 1.2.1.3, 1.2.1.5). Catalysed by aldehyde dehydrogenase (NAD+): ALDH2, ALDH1B1, ALDH3A2; aldehyde dehydrogenase (NAD(P)+): ALDH3B1 (123642824), 123642827, ALDH3A1 (123650577); aldehyde dehydrogenase family 9 member A1: ALDH9A1; aldehyde dehydrogenase family 7 member A1: ALDH7A1.
  Caffeine <=> 1,7-Dimethylxanthine. Caffeine + NADPH + Oxygen + H+ <=> 1,7-Dimethylxanthine + NADP+ + Formaldehyde + H2O (R07939, EC 1.14.14.1). Catalysed by cytochrome P450 family 1 subfamily A2: 123624379.
  dTDP-glucose <=> dTDP-4-oxo-6-deoxy-D-glucose. dTDP-glucose <=> dTDP-4-oxo-6-deoxy-D-glucose + H2O (R06513, EC 4.2.1.46). Catalysed by dTDP-glucose 4,6-dehydratase: TGDS (123649132).
  N-Acetyl-alpha-D-galactosamine 1-phosphate <=> UDP-N-acetyl-D-galactosamine. UTP + N-Acetyl-alpha-D-galactosamine 1-phosphate <=> Diphosphate + UDP-N-acetyl-D-galactosamine (R10183, EC 2.7.7.83). Catalysed by UDP-N-acetylglucosamine/UDP-N-acetylgalactosamine diphosphorylase: UAP1, UAP1L1.
  Glycerone <=> Glycerone phosphate. ATP + Glycerone <=> ADP + Glycerone phosphate (R01011, EC 2.7.1.29). Catalysed by triose/dihydroxyacetone kinase / FAD-AMP lyase (cyclizing): TKFC (123641252).
  L-Arginine <=> Agmatine. L-Arginine <=> Agmatine + CO2 (R00566, EC 4.1.1.19). Catalysed by arginine decarboxylase: AZIN2 (123635811).
  (S)-Malate <=> Pyruvate + CO2. (S)-Malate + NADP+ <=> Pyruvate + CO2 + NADPH + H+ (R00216, EC 1.1.1.40). Catalysed by malate dehydrogenase (oxaloacetate-decarboxylating)(NADP+): ME1 (123633035), ME3 (123642248).
  Sulfate <=> Adenylyl sulfate. ATP + Sulfate <=> Diphosphate + Adenylyl sulfate (R00529, EC 2.7.7.4). Catalysed by 3'-phosphoadenosine 5'-phosphosulfate synthase: PAPSS1 (123627731), PAPSS2 (123650412).
  Adenylyl sulfate <=> 3'-Phosphoadenylyl sulfate. ATP + Adenylyl sulfate <=> ADP + 3'-Phosphoadenylyl sulfate (R00509, EC 2.7.1.25). Catalysed by 3'-phosphoadenosine 5'-phosphosulfate synthase: PAPSS1, PAPSS2.
  2,5-Dioxopentanoate <=> 2-Oxoglutarate. 2,5-Dioxopentanoate + NADP+ + H2O <=> 2-Oxoglutarate + NADPH + H+ (R00264, EC 1.2.1.3). Catalysed by aldehyde dehydrogenase (NAD+): ALDH2, ALDH1B1, ALDH3A2.
  Phenylpyruvate <=> L-Phenylalanine. L-Phenylalanine + 2-Oxoglutarate <=> Phenylpyruvate + L-Glutamate (R00694, EC 2.6.1.1, 2.6.1.5). Catalysed by tyrosine aminotransferase: TAT; aspartate aminotransferase, cytoplasmic: GOT1L1, GOT1; aspartate aminotransferase, mitochondrial: GOT2, 123628641.
  alpha-D-Glucose 6-phosphate <=> D-Glucose 1-phosphate. D-Glucose 1-phosphate <=> alpha-D-Glucose 6-phosphate (R00959, EC 5.4.2.2). Catalysed by phosphoglucomutase: PGM1; phosphoglucomutase / phosphopentomutase: PGM2 (123637360).
  L-Glutamate 5-semialdehyde <=> L-Glutamate. L-Glutamate 5-semialdehyde + NADP+ + H2O <=> L-Glutamate + NADPH + H+ (R13148, EC 1.2.1.88). Catalysed by 1-pyrroline-5-carboxylate dehydrogenase: ALDH4A1 (123635916).
  D-Mannose 6-phosphate <=> 3-Deoxy-D-glycero-D-galacto-non-2-ulopyranosonate 9-phosphate. Phosphoenolpyruvate + D-Mannose 6-phosphate + H2O <=> 3-Deoxy-D-glycero-D-galacto-non-2-ulopyranosonate 9-phosphate + Orthophosphate (R11439, EC 2.5.1.132). Catalysed by sialic acid synthase: NANS.
  3-Deoxy-D-glycero-D-galacto-non-2-ulopyranosonate <=> CMP-3-deoxy-D-glycero-D-galacto-non-2-ulopyranosonate. CTP + 3-Deoxy-D-glycero-D-galacto-non-2-ulopyranosonate <=> Diphosphate + CMP-3-deoxy-D-glycero-D-galacto-non-2-ulopyranosonate (R11441, EC 2.7.7.92). Catalysed by N-acylneuraminate/3-deoxy-D-glycero-D-galacto-nononate cytidylyltransferase: CMAS.
  UDP-glucuronate <=> UDP-D-xylose. UDP-glucuronate <=> UDP-D-xylose + CO2 (R01384, EC 4.1.1.35). Catalysed by UDP-glucuronate decarboxylase: UXS1 (123637292).
  myo-Inositol <=> D-Glucuronate. myo-Inositol + Oxygen <=> D-Glucuronate + H2O (R01184, EC 1.13.99.1). Catalysed by inositol oxygenase: MIOX (123640758).
  N-Acetyl-D-glucosamine <=> N-Acetyl-D-glucosamine 6-phosphate. ATP + N-Acetyl-D-glucosamine <=> ADP + N-Acetyl-D-glucosamine 6-phosphate (R01201, EC 2.7.1.59). Catalysed by N-acetylglucosamine kinase: NAGK (123637028).
  Lc3Cer <=> Paragloboside. UDP-D-galactose + Lc3Cer <=> UDP + Paragloboside (R05977, EC 2.4.1.275, 2.4.1.-). Catalysed by beta-1,4-galactosyltransferase 1: B4GALT1; beta-1,4-galactosyltransferase 2: B4GALT2; beta-1,4-galactosyltransferase 3: B4GALT3; beta-1,4-galactosyltransferase 4: B4GALT4 (123630518).
  Hexadecanoic acid <=> Palmitoyl-CoA. ATP + Hexadecanoic acid + CoA <=> AMP + Palmitoyl-CoA + Diphosphate (R01280, EC 6.2.1.3). Catalysed by long-chain-fatty-acid---CoA ligase: ACSL4 (123628707), ACSL6 (123637743), ACSL1 (123638641), ACSL3 (123644153), ACSL5 (123649868); long-chain-fatty-acid---CoA ligase: ACSBG1 (123631990), ACSBG2 (123636197).
  Ubiquinone + NADH + H+ => Ubiquinol + NAD+. Ubiquinone + NADH + H+ + 4 H+ <=> Ubiquinol + NAD+ + 4 H+ (R11945, EC 7.1.1.2). Catalysed by NADH-ubiquinone oxidoreductase chain 1: ND1 (68929174); NADH-ubiquinone oxidoreductase chain 2: ND2 (68929177); NADH-ubiquinone oxidoreductase chain 3: ND3 (68929186); NADH-ubiquinone oxidoreductase chain 4: ND4 (68929165); NADH-ubiquinone oxidoreductase chain 4L: ND4L (68929187); NADH-ubiquinone oxidoreductase chain 5: ND5 (68929190); NADH-ubiquinone oxidoreductase chain 6: ND6 (68929167); NADH dehydrogenase (ubiquinone) Fe-S protein 1: NDUFS1 (123644088); NADH dehydrogenase (ubiquinone) Fe-S protein 2: NDUFS2 (123635220); NADH dehydrogenase (ubiquinone) Fe-S protein 3: NDUFS3 (123642684); NADH dehydrogenase (ubiquinone) Fe-S protein 7: 123626307, NDUFS7 (123632797); NADH dehydrogenase (ubiquinone) Fe-S protein 8: NDUFS8 (123642823); NADH dehydrogenase (ubiquinone) flavoprotein 1: NDUFV1 (123642832); NADH dehydrogenase (ubiquinone) flavoprotein 2: NDUFV2 (123621509).
  Ubiquinone + Succinate <=> Ubiquinol + Fumarate (R13223, EC 1.3.5.1). Catalysed by succinate dehydrogenase (ubiquinone) flavoprotein subunit: SDHA; succinate dehydrogenase (ubiquinone) iron-sulfur subunit: SDHB.
  D-Ribose 5-phosphate <=> 5-Phospho-alpha-D-ribose 1-diphosphate. ATP + D-Ribose 5-phosphate <=> AMP + 5-Phospho-alpha-D-ribose 1-diphosphate (R01049, EC 2.7.6.1). Catalysed by ribose-phosphate pyrophosphokinase: PRPS2 (123628124), PRPS1 (123628293), 123638825, PRPS1L1 (123646912).
  (Glc)3 (GlcNAc)2 (Man)9 (PP-Dol)1 + Protein asparagine <=> Dolichyl diphosphate + (Glc)3 (GlcNAc)2 (Man)9 (Asn)1. Protein asparagine + G00008 <=> Dolichyl diphosphate + G00009 (R05976, EC 2.4.99.18). Catalysed by dolichyl-diphosphooligosaccharide---protein glycosyltransferase subunit 4: OST4 (123636709); dolichyl-diphosphooligosaccharide---protein glycosyltransferase: STT3B (123627980), STT3A (123641204); dolichyl-diphosphooligosaccharide---protein glycosyltransferase subunit 1 (ribophorin I): RPN1 (123625653); dolichyl-diphosphooligosaccharide---protein glycosyltransferase subunit 2 (ribophorin II): RPN2 (123622364); dolichyl-diphosphooligosaccharide---protein glycosyltransferase subunit DAD1/OST2: DAD1 (123620666); dolichyl-diphosphooligosaccharide---protein glycosyltransferase subunit DDOST/WBP1: DDOST (123635889).
  ADP + Orthophosphate <=> ATP + H2O. ATP + H2O <=> ADP + Orthophosphate (R00086, EC 3.6.1.5, 3.6.1.-). Catalysed by adenosinetriphosphatase: ENTPD2 (123645587); apyrase: ENTPD3 (123623415), ENTPD8 (123646125), ENTPD1 (123649686).

Name of this pathway: Metabolic pathways - Lemur catta (Ring-tailed lemur)
KEGG pathway lcat01100
